Path2Models BMID000000140277: Reactions with no subsystem (part 7 of 8)
Organism: Streptomyces violaceusniger Tu 4113
845 reactions and 1124 genes.

629. MNXR24531_i, EC 2.3.1.41
   CoA + CO(2) + a 3-oxo-behenoyl-[acp] <-> icosanoyl-CoA(4-) + a malonyl-[acp]  (intracellular)
   Genes: MetaCyc_GHK6_9588_MONOMER or MetaCyc_GHK6_9595_MONOMER or MetaCyc_GHK6_1353_MONOMER or MetaCyc_GHK6_2328_MONOMER or MetaCyc_GHK6_2329_MONOMER or MetaCyc_GHK6_2644_MONOMER or MetaCyc_GHK6_3049_MONOMER or MetaCyc_GHK6_3063_MONOMER or MetaCyc_GHK6_3584_MONOMER or MetaCyc_GHK6_3589_MONOMER or MetaCyc_GHK6_3593_MONOMER or MetaCyc_GHK6_3714_MONOMER or MetaCyc_GHK6_3751_MONOMER or MetaCyc_GHK6_3752_MONOMER or MetaCyc_GHK6_3753_MONOMER or MetaCyc_GHK6_3754_MONOMER or MetaCyc_GHK6_3755_MONOMER or MetaCyc_GHK6_3756_MONOMER or MetaCyc_GHK6_3760_MONOMER or MetaCyc_GHK6_3764_MONOMER or MetaCyc_GHK6_3765_MONOMER or MetaCyc_GHK6_3766_MONOMER or MetaCyc_GHK6_3952_MONOMER or MetaCyc_GHK6_3953_MONOMER or MetaCyc_GHK6_3954_MONOMER or MetaCyc_GHK6_3958_MONOMER or MetaCyc_GHK6_4545_MONOMER or MetaCyc_GHK6_4546_MONOMER or MetaCyc_GHK6_4786_MONOMER or MetaCyc_GHK6_4787_MONOMER or MetaCyc_GHK6_5025_MONOMER or MetaCyc_GHK6_5026_MONOMER or MetaCyc_GHK6_5179_MONOMER or MetaCyc_GHK6_5181_MONOMER or MetaCyc_GHK6_5182_MONOMER or MetaCyc_GHK6_5183_MONOMER or MetaCyc_GHK6_5184_MONOMER or MetaCyc_GHK6_5220_MONOMER or MetaCyc_GHK6_5222_MONOMER or MetaCyc_GHK6_5504_MONOMER or MetaCyc_GHK6_5663_MONOMER or MetaCyc_GHK6_5664_MONOMER or MetaCyc_GHK6_5665_MONOMER or MetaCyc_GHK6_5666_MONOMER or MetaCyc_GHK6_6096_MONOMER or MetaCyc_GHK6_6097_MONOMER or MetaCyc_GHK6_6369_MONOMER or MetaCyc_GHK6_6370_MONOMER or MetaCyc_GHK6_6380_MONOMER or MetaCyc_GHK6_7346_MONOMER or MetaCyc_GHK6_7348_MONOMER or MetaCyc_GHK6_7578_MONOMER or MetaCyc_GHK6_7805_MONOMER or MetaCyc_GHK6_7806_MONOMER or MetaCyc_GHK6_7808_MONOMER or MetaCyc_GHK6_7809_MONOMER or MetaCyc_GHK6_7810_MONOMER or MetaCyc_GHK6_7811_MONOMER or MetaCyc_GHK6_7812_MONOMER or MetaCyc_GHK6_7813_MONOMER or MetaCyc_GHK6_7814_MONOMER or MetaCyc_GHK6_8005_MONOMER or MetaCyc_GHK6_8010_MONOMER or MetaCyc_GHK6_8011_MONOMER or MetaCyc_GHK6_8013_MONOMER or MetaCyc_GHK6_8014_MONOMER or MetaCyc_GHK6_8015_MONOMER or MetaCyc_GHK6_8619_MONOMER or MetaCyc_GHK6_8622_MONOMER or MetaCyc_GHK6_8623_MONOMER or MetaCyc_GHK6_8624_MONOMER

630. MNXR37884_i, EC 2.3.1.41
   CO(2) + a 3-oxo-myristoyl-[acp] + holo-[acyl-carrier protein] <-> a dodecanoyl-[acp] + a malonyl-[acp]  (intracellular)

631. MNXR63796_i, EC 2.3.1.41
   H(+) + a dodecanoyl-[acp] + malonyl-CoA <-> CoA + CO(2) + a 3-oxo-myristoyl-[acp]  (intracellular)
   Genes: MetaCyc_GHK6_9588_MONOMER or MetaCyc_GHK6_9595_MONOMER or MetaCyc_GHK6_2328_MONOMER or MetaCyc_GHK6_2329_MONOMER or MetaCyc_GHK6_2644_MONOMER or MetaCyc_GHK6_3049_MONOMER or MetaCyc_GHK6_3063_MONOMER or MetaCyc_GHK6_3589_MONOMER or MetaCyc_GHK6_3593_MONOMER or MetaCyc_GHK6_3714_MONOMER or MetaCyc_GHK6_3751_MONOMER or MetaCyc_GHK6_3752_MONOMER or MetaCyc_GHK6_3753_MONOMER or MetaCyc_GHK6_3754_MONOMER or MetaCyc_GHK6_3755_MONOMER or MetaCyc_GHK6_3756_MONOMER or MetaCyc_GHK6_3760_MONOMER or MetaCyc_GHK6_3764_MONOMER or MetaCyc_GHK6_3765_MONOMER or MetaCyc_GHK6_3766_MONOMER or MetaCyc_GHK6_3952_MONOMER or MetaCyc_GHK6_3953_MONOMER or MetaCyc_GHK6_3954_MONOMER or MetaCyc_GHK6_3958_MONOMER or MetaCyc_GHK6_4545_MONOMER or MetaCyc_GHK6_4546_MONOMER or MetaCyc_GHK6_4787_MONOMER or MetaCyc_GHK6_5025_MONOMER or MetaCyc_GHK6_5026_MONOMER or MetaCyc_GHK6_5179_MONOMER or MetaCyc_GHK6_5181_MONOMER or MetaCyc_GHK6_5182_MONOMER or MetaCyc_GHK6_5183_MONOMER or MetaCyc_GHK6_5184_MONOMER or MetaCyc_GHK6_5220_MONOMER or MetaCyc_GHK6_5222_MONOMER or MetaCyc_GHK6_5663_MONOMER or MetaCyc_GHK6_5664_MONOMER or MetaCyc_GHK6_5665_MONOMER or MetaCyc_GHK6_5666_MONOMER or MetaCyc_GHK6_6096_MONOMER or MetaCyc_GHK6_6097_MONOMER or MetaCyc_GHK6_6369_MONOMER or MetaCyc_GHK6_6370_MONOMER or MetaCyc_GHK6_6380_MONOMER or MetaCyc_GHK6_7805_MONOMER or MetaCyc_GHK6_7806_MONOMER or MetaCyc_GHK6_7808_MONOMER or MetaCyc_GHK6_7809_MONOMER or MetaCyc_GHK6_7810_MONOMER or MetaCyc_GHK6_7811_MONOMER or MetaCyc_GHK6_7812_MONOMER or MetaCyc_GHK6_7813_MONOMER or MetaCyc_GHK6_7814_MONOMER or MetaCyc_GHK6_8005_MONOMER or MetaCyc_GHK6_8011_MONOMER or MetaCyc_GHK6_8013_MONOMER or MetaCyc_GHK6_8014_MONOMER or MetaCyc_GHK6_8015_MONOMER or MetaCyc_GHK6_8619_MONOMER or MetaCyc_GHK6_8622_MONOMER or MetaCyc_GHK6_8623_MONOMER or MetaCyc_GHK6_8624_MONOMER

632. R03758 (MNXR731_i), EC 1.1.1.103
   2 H(+) + L-2-amino-3-oxobutanoate <-> ammonioacetone + CO(2)  (intracellular)

633. MNXR19361_i, EC 2.1.1.77
   H(+) + S-adenosyl-L-homocysteine + a protein L-β-isoaspartate α-methyl ester <-> S-adenosyl-L-methionine + a [protein]-L-β-isoaspartate  (intracellular)
   Genes: MetaCyc_GHK6_9567_MONOMER or MetaCyc_GHK6_9298_MONOMER or MetaCyc_GHK6_9305_MONOMER or MetaCyc_GHK6_422_MONOMER or MetaCyc_GHK6_1086_MONOMER or MetaCyc_GHK6_1621_MONOMER or MetaCyc_GHK6_2601_MONOMER or MetaCyc_GHK6_2717_MONOMER or MetaCyc_GHK6_7313_MONOMER or MetaCyc_GHK6_7515_MONOMER or MetaCyc_GHK6_7520_MONOMER or MetaCyc_GHK6_7768_MONOMER

634. MNXR1632_i, EC 2.1.1.64
   H(+) + S-adenosyl-L-homocysteine + ubiquinol-8 <-> S-adenosyl-L-methionine + 3-demethylubiquinol-8  (intracellular)
   Genes: MetaCyc_GHK6_4909_MONOMER

635. S-adenosyl-L-methionine:(E)-prop-1-ene-1,2,3-tricarboxylate 2'-O-methyltransferase (MNXR441_i), EC 2.1.1.144
   trans-aconitate(3-) + S-adenosyl-L-methionine <-> S-adenosyl-L-homocysteine + (2E)-3-(methoxycarbonyl)pent-2-enedioate(2-)  (intracellular)
   Genes: MetaCyc_GHK6_926_MONOMER

636. MNXR22800_i
   2 a biotinylated [BCCP monomer] <-> a biotinylated [BCCP dimer]  (intracellular)

637. MNXR63950_i, EC 2.3.1.16, 2.3.1.n11
   CoA + 3-oxo-5,6-dehydrosuberyl-CoA <-> acetyl-CoA(4-) + 2,3-dehydroadipyl-CoA  (intracellular)
   Genes: MetaCyc_GHK6_3132_MONOMER

638. MNXR63951_i, EC 4.2.1.17
   H2O + 2,3-dehydroadipyl-CoA <-> 3-hydroxyadipyl-CoA  (intracellular)
   Genes: MetaCyc_GHK6_748_MONOMER or MetaCyc_GHK6_763_MONOMER or MetaCyc_GHK6_1236_MONOMER or MetaCyc_GHK6_1570_MONOMER or MetaCyc_GHK6_2334_MONOMER or MetaCyc_GHK6_2627_MONOMER or MetaCyc_GHK6_3123_MONOMER or MetaCyc_GHK6_3131_MONOMER or MetaCyc_GHK6_3618_MONOMER or MetaCyc_GHK6_3876_MONOMER or MetaCyc_GHK6_4146_MONOMER or MetaCyc_GHK6_4693_MONOMER or MetaCyc_GHK6_5341_MONOMER or MetaCyc_GHK6_5550_MONOMER or MetaCyc_GHK6_5842_MONOMER or MetaCyc_GHK6_6073_MONOMER or MetaCyc_GHK6_6731_MONOMER or MetaCyc_GHK6_8344_MONOMER or MetaCyc_GHK6_8531_MONOMER

639. Itaconate:CoA ligase (GDP-forming) (MNXR55661_i), EC 6.2.1.4
   H(+) + CoA + itaconate(2-) + GTP <-> itaconyl-CoA(5-) + GDP(2-) + phosphate  (intracellular)
   Genes: MetaCyc_GHK6_2429_MONOMER or MetaCyc_GHK6_8471_MONOMER

640. MNXR54908_i
   H(+) + (S)-lactate + GTP <-> H(+) + (2S)-2-phospholactate + GDP(2-)  (intracellular)

641. MNXR61575_i, EC 2.4.1.36
   H(+) + alpha-D-glucose 6-phosphate(2-) + GDP-D-glucose <-> H(+) + GDP(2-) + alpha,alpha-trehalose 6-phosphate(2-)  (intracellular)

642. MNXR55552_i, EC 2.7.6.5
   H(+) + guanosine 3',5'-bis(diphosphate) + AMP <-> ATP + GDP(2-)  (intracellular)
   Genes: MetaCyc_GHK6_1907_MONOMER or MetaCyc_GHK6_2829_MONOMER

643. MNXR63988_i, EC 1.17.4.-
   H2O + dGDP + an oxidized NrdH glutaredoxin-like protein <-> GDP(2-) + a reduced NrdH glutaredoxin-like protein  (intracellular)

644. MNXR62119_i, EC 1.17.4.-
   CDP + an oxidized NrdH glutaredoxin-like protein <-> H2O + dCDP + a reduced NrdH glutaredoxin-like protein  (intracellular)

645. MNXR63986_i, EC 1.17.4.-
   UDP + a reduced NrdH glutaredoxin-like protein <-> H2O + dUDP + an oxidized NrdH glutaredoxin-like protein  (intracellular)

646. MNXR63987_i, EC 1.17.4.-
   H2O + dADP + an oxidized NrdH glutaredoxin-like protein <-> ADP + a reduced NrdH glutaredoxin-like protein  (intracellular)

647. MNXR22870_i, EC 2.4.1.-
   H(+) + alpha,alpha-trehalose 6-phosphate(2-) + ADP <-> alpha-D-glucose 6-phosphate(2-) + ADP-D-glucose  (intracellular)

648. MNXR37482_i, EC 2.7.7.-
   H(+) + ribonucleoside triphosphate + alpha-D-glucose 1-phosphate(2-) <-> diphosphate(3-) + an NDP-α-D-glucose  (intracellular)

649. MNXR21842_i, EC 4.2.1.-
   an NDP-4-dehydro-6-deoxy-α-D-glucose + H2O <-> an NDP-α-D-glucose  (intracellular)
   Genes: MetaCyc_GHK6_3588_MONOMER

650. GTP:GTP guanylyltransferase (MNXR8828_i), EC 2.7.7.65
   2 diphosphate(3-) + c-di-GMP(2-) <-> 2 GTP  (intracellular)
   Genes: MetaCyc_GHK6_1628_MONOMER

651. MNXR24126_i
   diphosphate(3-) + AMP + a tRNA 2-thiouridine34 + a [TusE sulfur carrier protein]-L-cysteine <-> a tRNA uridine34 + a [TusE sulfur carrier protein]-S-sulfanylcysteine + ATP  (intracellular)
   Genes: MetaCyc_GHK6_1614_MONOMER

652. MNXR37110_i, EC 6.3.2.17
   ATP + an N10-formyl-tetrahydrofolate + L-glutamate <-> ADP + an N10-formyl-tetrahydrofolate + phosphate  (intracellular)
   Genes: MetaCyc_GHK6_7711_MONOMER

653. MNXR37935_i, EC 6.3.2.17
   a 5,10-methylene-tetrahydrofolate + ATP + L-glutamate <-> a 5,10-methylene-tetrahydrofolate + ADP + phosphate  (intracellular)
   Genes: MetaCyc_GHK6_7711_MONOMER

654. MNXR37108_i, EC 6.3.2.17
   a tetrahydrofolate-glutamate + ATP + L-glutamate <-> a tetrahydrofolate-glutamate + ADP + phosphate  (intracellular)
   Genes: MetaCyc_GHK6_7711_MONOMER

655. MNXR22911_i, EC 4.2.1.119
   H2O + a trans-2-enoyl-CoA <-> a (3R)-3-hydroxyacyl-CoA  (intracellular)
   Genes: MetaCyc_GHK6_748_MONOMER or MetaCyc_GHK6_763_MONOMER or MetaCyc_GHK6_1236_MONOMER or MetaCyc_GHK6_1570_MONOMER or MetaCyc_GHK6_2334_MONOMER or MetaCyc_GHK6_2627_MONOMER or MetaCyc_GHK6_3123_MONOMER or MetaCyc_GHK6_3131_MONOMER or MetaCyc_GHK6_3618_MONOMER or MetaCyc_GHK6_3876_MONOMER or MetaCyc_GHK6_4146_MONOMER or MetaCyc_GHK6_4693_MONOMER or MetaCyc_GHK6_5341_MONOMER or MetaCyc_GHK6_5550_MONOMER or MetaCyc_GHK6_5842_MONOMER or MetaCyc_GHK6_6073_MONOMER or MetaCyc_GHK6_6731_MONOMER or MetaCyc_GHK6_8344_MONOMER or MetaCyc_GHK6_8531_MONOMER

656. MNXR22956_i, EC 4.2.1.17
   a cis-2-enoyl-CoA + H2O <-> a (3R)-3-hydroxyacyl-CoA  (intracellular)
   Genes: MetaCyc_GHK6_748_MONOMER or MetaCyc_GHK6_763_MONOMER or MetaCyc_GHK6_1236_MONOMER or MetaCyc_GHK6_1570_MONOMER or MetaCyc_GHK6_2334_MONOMER or MetaCyc_GHK6_2627_MONOMER or MetaCyc_GHK6_3123_MONOMER or MetaCyc_GHK6_3131_MONOMER or MetaCyc_GHK6_3618_MONOMER or MetaCyc_GHK6_3876_MONOMER or MetaCyc_GHK6_4146_MONOMER or MetaCyc_GHK6_4693_MONOMER or MetaCyc_GHK6_5341_MONOMER or MetaCyc_GHK6_5550_MONOMER or MetaCyc_GHK6_5842_MONOMER or MetaCyc_GHK6_6073_MONOMER or MetaCyc_GHK6_6731_MONOMER or MetaCyc_GHK6_8344_MONOMER or MetaCyc_GHK6_8531_MONOMER

657. MNXR20332_i, EC 5.3.3.8
   a cis-3-enoyl-CoA <-> a trans-2-enoyl-CoA  (intracellular)
   Genes: MetaCyc_GHK6_2613_MONOMER

658. GTP 7,8-8,9-dihydrolase (MNXR2834_i), EC 3.5.4.16
   H2O + GTP <-> H(+) + formate + 7,8-dihydroneopterin 3'-triphosphate(4-)  (intracellular)
   Genes: MetaCyc_GHK6_8723_MONOMER

659. MNXR22526_i
   H(+) + formate + 5,6,7,8-tetrahydromethanopterin(3-) <-> N(5)-formyl-5,6,7,8-tetrahydromethanopterin(3-) + H2O  (intracellular)

660. phosphate-monoester phosphohydrolase (MNXR56440_i), EC 3.1.3.1, 3.1.3.2
   a primary alcohol + phosphate <-> phosphate monoester (0) + H2O  (intracellular)
   Genes: MetaCyc_GHK6_3306_MONOMER or MetaCyc_GHK6_6952_MONOMER or MetaCyc_GHK6_7161_MONOMER or MetaCyc_GHK6_1354_MONOMER

661. Glycerophosphodiester glycerophosphohydrolase (MNXR59196_i), EC 3.1.4.46
   H2O + glycerol 1-phosphodiester <-> H(+) + sn-glycerol 3-phosphate(2-) + a primary alcohol  (intracellular)
   Genes: MetaCyc_GHK6_1780_MONOMER or MetaCyc_GHK6_2754_MONOMER or MetaCyc_GHK6_5636_MONOMER or MetaCyc_GHK6_6852_MONOMER or MetaCyc_GHK6_7156_MONOMER or MetaCyc_GHK6_8969_MONOMER

662. MNXR63856_i
   sn-glycerol 1-phosphate(2-) + a diacylglycerol prolipoprotein <-> a prolipoprotein + sn-glycerol 3-phosphate(2-)  (intracellular)
   Genes: MetaCyc_GHK6_6908_MONOMER

663. plastocyanin:ferredoxin oxidoreductase (light-dependent) (MNXR61180_i), EC 1.97.1.12
   reduced ferredoxin + an oxidized plastocyanin <-> oxidized ferredoxin + hnu + a reduced plastocyanin  (intracellular)

664. MNXR24137_i, EC 3.2.2.27
   uracil + an AP(apurinic or apyrimidinic) site created by glycosylic bond cleavage <-> a DNA with uracil  (intracellular)
   Genes: MetaCyc_GHK6_3312_MONOMER or MetaCyc_GHK6_3666_MONOMER or MetaCyc_GHK6_5372_MONOMER or MetaCyc_GHK6_5688_MONOMER

665. MNXR24028_i, EC 1.20.4.1
   H2O + arsenite(1-) + an oxidized glutaredoxin <-> a reduced glutaredoxin + arsenate(2-)  (intracellular)
   Genes: MetaCyc_GHK6_3771_MONOMER

666. MNXR9881_i, EC 3.6.1.5
   2 H2O + CTP(3-) <-> H(+) + 2 H(+) + CMP + 2 phosphate  (intracellular)

667. MNXR62456_i, EC 2.6.1.-
   H(+) + an aminated amine donor + 3-[(1S)-cyclohex-3-en-1-yl)]-2-oxopropanoate <-> L-3-cyclohex-2'-enylalanine + a deaminated amine donor  (intracellular)

668. MNXR62219_i, EC 2.6.1.-
   H(+) + an aminated amine donor + deamino α-keto demethylphosphinothricin <-> demethyl-phosphinothricin + a deaminated amine donor  (intracellular)

669. MNXR24306_i, EC 3.1.26.12
   a polycistronic tRNA precursor <-> a polycistronic tRNA precursor + a tRNA precursor with a 5' extension and a long 3' trailer  (intracellular)
   Genes: MetaCyc_GHK6_7645_MONOMER

670. NTP phosphohydrolase (MNXR6657_i), EC 3.6.1.15, 3.6.4.13
   H2O + ribonucleoside triphosphate <-> 2 H(+) + ribonucleoside diphosphate + phosphate  (intracellular)
   Genes: MetaCyc_GHK6_8072_MONOMER

671. ATP:nucleoside-diphosphate phosphotransferase (MNXR8314_i), EC 2.7.4.6
   H(+) + ATP + ribonucleoside diphosphate <-> ribonucleoside triphosphate + ADP  (intracellular)
   Genes: MetaCyc_GHK6_7709_MONOMER

672. MNXR57496_i, EC 1.11.1.11
   H(+) + ascorbate + L-dehydroascorbate <-> 2 Ascorbate radical  (intracellular)

673. MNXR56782_i, EC 1.11.1.11
   2 H2O + 2 Ascorbate radical <-> 2 H(+) + 2 ascorbate + hydrogen peroxide  (intracellular)

674. MNXR22154_i, EC 1.11.1.11
   H(+) + 2 ascorbate + hydrogen peroxide <-> ascorbate + 2 H2O + L-dehydroascorbate  (intracellular)

675. MNXR62026_i, EC 2.1.2.9
   (6S)-5,6,7,8-tetrahydrofolate + N-formylmethionyl-tRNA(fMet) <-> 10-formyltetrahydrofolate(2-) + L-methionyl-tRNA(fMet)  (intracellular)
   Genes: MetaCyc_GHK6_2871_MONOMER

676. MNXR23192_i
   H(+) + HSO(3)(-) <-> HSO(3)(-)  (intracellular)

677. 3-isopropylmalate dehydratase (MNXR6217_i), EC 4.2.1.33
   (2S)-2-isopropylmalate(2-) <-> (2R,3S)-3-isopropylmalate(2-)  (intracellular)
   Genes: Strvi_1904 or Strvi_1905 or MetaCyc_GHK6_9134_MONOMER or MetaCyc_GHK6_9135_MONOMER or MetaCyc_GHK6_1686_MONOMER or MetaCyc_GHK6_1687_MONOMER

678. MNXR61833_i, EC 4.2.2.3
   alginate <-> oligosaccharides with 4-deoxy-α-L-erythro-hex-4-enopyranuronosyl end  (intracellular)
   Genes: MetaCyc_GHK6_2344_MONOMER or MetaCyc_GHK6_4739_MONOMER or MetaCyc_GHK6_7402_MONOMER

679. MNXR62753_i, EC 4.2.2.3
   alginate <-> an oligosaccharides with 4-deoxy-α-D-gluc-4-enuronosyl end  (intracellular)
   Genes: MetaCyc_GHK6_2344_MONOMER or MetaCyc_GHK6_4739_MONOMER or MetaCyc_GHK6_7402_MONOMER

680. MNXR62754_i
   4-deoxy-β-L-threo-hex-4-enopyranuronose <-> an oligosaccharides with 4-deoxy-α-D-gluc-4-enuronosyl end  (intracellular)

681. MNXR49443_i
   dipeptide <-> a small peptide  (intracellular)
   Genes: MetaCyc_GHK6_4582_MONOMER

682. MNXR24435_i, EC 3.1.3.12
   trehalose-cis-keto-mono-mycolate + phosphate <-> 6-O-cis-keto-mycolyl-trehalose-6-phosphate + H2O  (intracellular)
   Genes: MetaCyc_GHK6_8581_MONOMER

683. MNXR61714_i, EC 3.2.1.55
   H2O + a (1->5)-α-L-arabinan oligosaccharide <-> beta-L-arabinofuranose  (intracellular)
   Genes: MetaCyc_GHK6_3095_MONOMER or MetaCyc_GHK6_3197_MONOMER or MetaCyc_GHK6_5059_MONOMER or MetaCyc_GHK6_5270_MONOMER or MetaCyc_GHK6_7379_MONOMER

684. MNXR24432_i, EC 3.1.3.12
   alpha,alpha'-trehalose 6-mycolate + phosphate <-> 6-O-mycolyl-trehalose-6-phosphate + H2O  (intracellular)
   Genes: MetaCyc_GHK6_8581_MONOMER

685. MNXR24436_i, EC 3.1.3.12
   trehalose-trans-keto-mono-mycolate + phosphate <-> 6-O-trans-keto-mycolyl-trehalose-6-phosphate + H2O  (intracellular)
   Genes: MetaCyc_GHK6_8581_MONOMER

686. MNXR24433_i, EC 3.1.3.12
   trehalose-cis-methoxy-mono-mycolate + phosphate <-> 6-O-cis-methoxy-mycolyl-trehalose-6-phosphate + H2O  (intracellular)
   Genes: MetaCyc_GHK6_8581_MONOMER

687. MNXR24434_i, EC 3.1.3.12
   trehalose-trans-methoxy-mono-mycolate + phosphate <-> 6-O-trans-methoxy-mycolyl-trehalose-6-phosphate + H2O  (intracellular)
   Genes: MetaCyc_GHK6_8581_MONOMER

688. MNXR24194_i, EC 5.99.1.-
   a DNA segment <-> a DNA segment in reverse orientation  (intracellular)
   Genes: MetaCyc_GHK6_1886_MONOMER or MetaCyc_GHK6_2435_MONOMER or MetaCyc_GHK6_4475_MONOMER

689. MNXR24190_i, EC 6.5.1.-
   a 3' half-tRNA molecule with a hydroxyl on its 5' end <-> a ligated tRNA  (intracellular)
   Genes: MetaCyc_GHK6_8543_MONOMER

690. MNXR24096_i, EC 1.14.13.105
   H(+) + 3-isopropenyl-6-oxoheptanoate <-> 7-hydroxy-4-isopropenyl-7-methyloxepan-2-one  (intracellular)

691. MNXR20792_i
   (S)-4,5-dihydroxypentane-2,3-dione <-> (2S,4S)-2-methyl-2,4-dihydroxydihydrofuran-3-one  (intracellular)

692. MNXR20794_i
   H2O + (2S,4S)-2-methyl-2,4-dihydroxydihydrofuran-3-one <-> (2S,4S)-2-methyl-2,3,3,4-tetrahydroxytetrahydrofuran  (intracellular)

693. MNXR63184_i
   2-acylglycerol <-> a monoacylglycerol  (intracellular)

694. MNXR62124_i
   (S)-4,5-dihydroxypentane-2,3-dione <-> (2R,4S)-2-methyl-2,4-dihydroxydihydrofuran-3-one  (intracellular)

695. MNXR62125_i
   H2O + (2R,4S)-2-methyl-2,4-dihydroxydihydrofuran-3-one <-> (2R,4S)-2-methyltetrahydrofuran-2,3,3,4-tetrol  (intracellular)

696. MNXR63002_i
   2-Hydroxy-2,4-pentadienoate <-> (3Z)-2-oxopent-3-enoate  (intracellular)

697. MNXR21669_i, EC 4.2.1.-
   H2O + 5-chloro-4-hydroxy-2-oxopentanoate <-> 5-chloro-5-deoxy-D-ribonate  (intracellular)
   Genes: MetaCyc_GHK6_447_MONOMER

698. MNXR21666_i
   H(+) + 5-chloro-5-deoxy-D-ribonate <-> 5-chloro-5-deoxy-D-ribono-γ-lactone + H2O  (intracellular)

699. MNXR21330_i, EC 4.2.1.17
   H2O + 4-coumaroyl-CoA <-> 3-(4-hydroxyphenyl)-3-hydroxy-propionyl-CoA  (intracellular)
   Genes: MetaCyc_GHK6_748_MONOMER or MetaCyc_GHK6_763_MONOMER or MetaCyc_GHK6_1236_MONOMER or MetaCyc_GHK6_1570_MONOMER or MetaCyc_GHK6_2334_MONOMER or MetaCyc_GHK6_2627_MONOMER or MetaCyc_GHK6_3123_MONOMER or MetaCyc_GHK6_3131_MONOMER or MetaCyc_GHK6_3618_MONOMER or MetaCyc_GHK6_3876_MONOMER or MetaCyc_GHK6_4146_MONOMER or MetaCyc_GHK6_4693_MONOMER or MetaCyc_GHK6_5341_MONOMER or MetaCyc_GHK6_5550_MONOMER or MetaCyc_GHK6_5842_MONOMER or MetaCyc_GHK6_6073_MONOMER or MetaCyc_GHK6_6731_MONOMER or MetaCyc_GHK6_8344_MONOMER or MetaCyc_GHK6_8531_MONOMER

700. MNXR22398_i
   2,3-diketogulonate <-> 2-carboxy-L-xylonolactone  (intracellular)

701. MNXR22399_i
   H2O + 2-carboxy-L-xylonolactone <-> H(+) + 2-carboxy-L-threo-pentonate  (intracellular)

702. MNXR19809_i, EC 3.2.1.99
   a (1->5)-α-L-arabinan oligosaccharide <-> an L-arabinan + H2O  (intracellular)
   Genes: MetaCyc_GHK6_5096_MONOMER

703. MNXR22400_i
   cyclic- 3,4-O-oxalyl-L-threonate <-> cyclic-2,3-O-oxalyl-L-threonate  (intracellular)

704. MNXR62706_i
   5-dehydro-4-deoxy-D-glucuronate <-> 4-deoxy-β-L-threo-hex-4-enopyranuronose  (intracellular)

705. MNXR37688_i, EC 6.2.1.26
   ADP + phosphate + 4-(2'-carboxyphenyl)-4-oxobutyryl-CoA <-> CoA + 2-succinatobenzoate + ATP  (intracellular)
   Genes: MetaCyc_GHK6_4194_MONOMER

706. MNXR21736_i, EC 1.11.1.19
   4 H(+) + phthalate(2-) + 2,2'-disulfonyl azobenzene + 3-[(4-amino-6-chloro-1,3,5-triazin-2-yl)amino]benzenesulfonate <-> Reactive Blue 5 + hydrogen peroxide  (intracellular)
   Genes: MetaCyc_GHK6_84_MONOMER

707. ATP:protein phosphotransferase (MNXR59119_i), EC 2.7.1.13, 2.7.11.1, 2.7.11.10, 2.7.11.11, 2.7.11.12, 2.7.11.13, 2.7.11.17, 2.7.11.21, 2.7.11.22, 2.7.11.24, 2.7.11.25, 2.7.11.30, 2.7.11.8, 2.7.11.9, 2.7.12.1, 2.7.12.2
   ATP + protein polypeptide chain <-> a phosphoprotein + ADP  (intracellular)
   Genes: MetaCyc_GHK6_12_MONOMER or MetaCyc_GHK6_61_MONOMER or MetaCyc_GHK6_156_MONOMER or MetaCyc_GHK6_267_MONOMER or MetaCyc_GHK6_268_MONOMER or MetaCyc_GHK6_449_MONOMER or MetaCyc_GHK6_530_MONOMER or MetaCyc_GHK6_732_MONOMER or MetaCyc_GHK6_760_MONOMER or MetaCyc_GHK6_801_MONOMER or MetaCyc_GHK6_818_MONOMER or MetaCyc_GHK6_1051_MONOMER or MetaCyc_GHK6_1527_MONOMER or MetaCyc_GHK6_1848_MONOMER or MetaCyc_GHK6_1849_MONOMER or MetaCyc_GHK6_1850_MONOMER or MetaCyc_GHK6_1851_MONOMER or MetaCyc_GHK6_2505_MONOMER or MetaCyc_GHK6_2768_MONOMER or MetaCyc_GHK6_4898_MONOMER or MetaCyc_GHK6_5120_MONOMER or MetaCyc_GHK6_5151_MONOMER or MetaCyc_GHK6_5557_MONOMER or MetaCyc_GHK6_5619_MONOMER or MetaCyc_GHK6_6166_MONOMER or MetaCyc_GHK6_6167_MONOMER or MetaCyc_GHK6_7764_MONOMER or MetaCyc_GHK6_8169_MONOMER or MetaCyc_GHK6_8170_MONOMER or MetaCyc_GHK6_8493_MONOMER or MetaCyc_GHK6_8503_MONOMER or MetaCyc_GHK6_8504_MONOMER

708. MNXR23827_i
   CDP-D-glucose(2-) <-> CDP-N-methyl-L-glucosamine  (intracellular)

709. MNXR63753_i
   H(+) + CDP + dihydrostreptomycin 6-phosphate(1+) <-> CDP-N-methyl-L-glucosamine + O-(1->4)-alpha-L-dihydrostreptosylstreptidine 6-phosphate zwitterion  (intracellular)

710. MNXR23829_i
   2 H(+) + streptomycin 6-phosphate(1+) <-> dihydrostreptomycin 6-phosphate(1+)  (intracellular)

711. Oligoglycosylglucosylceramide glycohydrolase (MNXR8502_i), EC 3.2.1.123
   H2O + oligoglycosylglucosylceramide <-> starch + N-acylsphingosine  (intracellular)
   Genes: MetaCyc_GHK6_4076_MONOMER

712. MNXR61672_i, EC 3.2.1.1
   starch + H2O <-> glucose + beta-maltose  (intracellular)
   Genes: MetaCyc_GHK6_1536_MONOMER or MetaCyc_GHK6_2004_MONOMER or MetaCyc_GHK6_5232_MONOMER or MetaCyc_GHK6_7104_MONOMER or MetaCyc_GHK6_7111_MONOMER

713. MNXR62565_i, EC 3.2.1.-
   starch + H2O <-> D-glucopyranose + linear maltodextrin + beta-maltose  (intracellular)
   Genes: MetaCyc_GHK6_1536_MONOMER or MetaCyc_GHK6_2004_MONOMER or MetaCyc_GHK6_5232_MONOMER or MetaCyc_GHK6_7104_MONOMER or MetaCyc_GHK6_7111_MONOMER

714. MNXR61690_i, EC 3.2.1.141
   alpha,alpha-trehalose + linear maltodextrin <-> a maltooligosyl-trehalose  (intracellular)
   Genes: MetaCyc_GHK6_1536_MONOMER or MetaCyc_GHK6_2004_MONOMER or MetaCyc_GHK6_2124_MONOMER or MetaCyc_GHK6_5232_MONOMER or MetaCyc_GHK6_7104_MONOMER or MetaCyc_GHK6_7111_MONOMER

715. MNXR61837_i, EC 5.4.99.15
   linear maltodextrin <-> a maltooligosyl-trehalose  (intracellular)
   Genes: MetaCyc_GHK6_2127_MONOMER

716. MNXR63227_i, EC 3.2.1.68
   H2O + glycogen <-> linear maltodextrin  (intracellular)
   Genes: MetaCyc_GHK6_2130_MONOMER

717. 1,4-alpha-D-Glucan:orthophosphate alpha-D-glucosyltransferase (MNXR59286_i), EC 2.4.1.1
   linear maltodextrin + phosphate <-> linear maltodextrin + alpha-D-glucose 1-phosphate(2-)  (intracellular)
   Genes: MetaCyc_GHK6_1540_MONOMER

718. MNXR62566_i, EC 2.4.1.25
   linear maltodextrin + alpha-D-glucose <-> linear maltodextrin + beta-maltose  (intracellular)
   Genes: MetaCyc_GHK6_7749_MONOMER

719. MNXR39720_i, EC 3.2.1.20
   H2O + alpha-maltotriose <-> beta-maltose + alpha-D-glucose  (intracellular)

720. MNXR39733_i
   beta-D-glucose + alpha-maltoheptaose <-> alpha-maltohexaose + beta-maltose  (intracellular)
   Genes: MetaCyc_GHK6_7749_MONOMER

721. MNXR39730_i, EC 2.4.1.25
   beta-D-glucose + alpha-maltotetraose <-> alpha-maltotriose + beta-maltose  (intracellular)
   Genes: MetaCyc_GHK6_7749_MONOMER

722. MNXR36980_i, EC 5.4.99.16
   alpha,alpha-trehalose <-> beta-maltose  (intracellular)
   Genes: MetaCyc_GHK6_1535_MONOMER

723. MNXR62592_i, EC 2.4.1.25
   alpha-maltotriose + glucan <-> D-glucopyranose + glucan  (intracellular)
   Genes: MetaCyc_GHK6_7749_MONOMER

724. MNXR61962_i, EC 5.3.1.5
   D-glucopyranose <-> keto-D-fructose  (intracellular)
   Genes: MetaCyc_GHK6_3898_MONOMER

725. MNXR63785_i
   H(+) + UDP + alpha,alpha-trehalose <-> D-glucopyranose + UDP-D-glucose(2-)  (intracellular)
   Genes: MetaCyc_GHK6_1535_MONOMER

726. MNXR39737_i, EC 2.4.1.1
   alpha-maltotriose + alpha-D-glucose 1-phosphate(2-) <-> alpha-maltotetraose + phosphate  (intracellular)
   Genes: MetaCyc_GHK6_1540_MONOMER

727. MNXR63884_i, EC 3.2.1.33
   H2O + limit dextrin <-> alpha-maltotetraose + a debranched limit dextrin  (intracellular)
   Genes: MetaCyc_GHK6_2130_MONOMER

728. MNXR19762_i, EC 3.2.1.33
   beta-D-glucose + a debranched limit dextrin <-> a limit dextrin with short branches + H2O  (intracellular)

729. MNXR63669_i, EC 2.4.1.25
   limit dextrin <-> a limit dextrin with short branches  (intracellular)
   Genes: MetaCyc_GHK6_7749_MONOMER

730. MNXR37839_i, EC 2.4.1.1
   alpha-D-glucose 1-phosphate(2-) <-> a debranched limit dextrin + phosphate  (intracellular)
   Genes: MetaCyc_GHK6_1540_MONOMER

731. MNXR37145_i, EC 2.4.1.1
   alpha-maltotetraose + alpha-D-glucose 1-phosphate(2-) <-> glycogen + phosphate  (intracellular)
   Genes: MetaCyc_GHK6_1540_MONOMER

732. MNXR61973_i, EC 2.4.1.1
   limit dextrin + alpha-D-glucose 1-phosphate(2-) <-> glycogen + phosphate  (intracellular)
   Genes: MetaCyc_GHK6_1540_MONOMER

733. MNXR61734_i, EC 3.2.1.1, 3.2.1.98
   H2O + alpha-D-glucose <-> alpha-maltohexaose + alpha-D-glucose  (intracellular)
   Genes: MetaCyc_GHK6_1536_MONOMER or MetaCyc_GHK6_2004_MONOMER or MetaCyc_GHK6_5232_MONOMER or MetaCyc_GHK6_7104_MONOMER or MetaCyc_GHK6_7111_MONOMER

734. MNXR61869_i, EC 3.2.1.1
   H2O + alpha-D-glucose <-> alpha-maltopentaose + alpha-D-glucose  (intracellular)
   Genes: MetaCyc_GHK6_1536_MONOMER or MetaCyc_GHK6_2004_MONOMER or MetaCyc_GHK6_5232_MONOMER or MetaCyc_GHK6_7104_MONOMER or MetaCyc_GHK6_7111_MONOMER

735. MNXR14470_i, EC 3.2.1.-, 3.2.1.20, 3.2.1.3
   H2O + nigerose <-> 2 alpha-D-glucose  (intracellular)
   Genes: MetaCyc_GHK6_609_MONOMER or MetaCyc_GHK6_1095_MONOMER or MetaCyc_GHK6_1337_MONOMER or MetaCyc_GHK6_1397_MONOMER or MetaCyc_GHK6_1575_MONOMER or MetaCyc_GHK6_1795_MONOMER or MetaCyc_GHK6_1799_MONOMER or MetaCyc_GHK6_1800_MONOMER or MetaCyc_GHK6_2173_MONOMER or MetaCyc_GHK6_2289_MONOMER or MetaCyc_GHK6_2526_MONOMER or MetaCyc_GHK6_2617_MONOMER or MetaCyc_GHK6_2672_MONOMER or MetaCyc_GHK6_2675_MONOMER or MetaCyc_GHK6_2720_MONOMER or MetaCyc_GHK6_2946_MONOMER or MetaCyc_GHK6_2969_MONOMER or MetaCyc_GHK6_2976_MONOMER or MetaCyc_GHK6_3034_MONOMER or MetaCyc_GHK6_3042_MONOMER or MetaCyc_GHK6_3043_MONOMER or MetaCyc_GHK6_3090_MONOMER or MetaCyc_GHK6_3093_MONOMER or MetaCyc_GHK6_3094_MONOMER or MetaCyc_GHK6_3203_MONOMER or MetaCyc_GHK6_3209_MONOMER or MetaCyc_GHK6_3425_MONOMER or MetaCyc_GHK6_3462_MONOMER or MetaCyc_GHK6_3465_MONOMER or MetaCyc_GHK6_3484_MONOMER or MetaCyc_GHK6_3508_MONOMER or MetaCyc_GHK6_3531_MONOMER or MetaCyc_GHK6_3663_MONOMER or MetaCyc_GHK6_3670_MONOMER or MetaCyc_GHK6_3680_MONOMER or MetaCyc_GHK6_3787_MONOMER or MetaCyc_GHK6_4069_MONOMER or MetaCyc_GHK6_4070_MONOMER or MetaCyc_GHK6_4088_MONOMER or MetaCyc_GHK6_4091_MONOMER or MetaCyc_GHK6_4175_MONOMER or MetaCyc_GHK6_4181_MONOMER or MetaCyc_GHK6_4182_MONOMER or MetaCyc_GHK6_4183_MONOMER or MetaCyc_GHK6_4330_MONOMER or MetaCyc_GHK6_4332_MONOMER or MetaCyc_GHK6_4338_MONOMER or MetaCyc_GHK6_4339_MONOMER or MetaCyc_GHK6_4340_MONOMER or MetaCyc_GHK6_4567_MONOMER or MetaCyc_GHK6_4609_MONOMER or MetaCyc_GHK6_4895_MONOMER or MetaCyc_GHK6_5000_MONOMER or MetaCyc_GHK6_5019_MONOMER or MetaCyc_GHK6_5074_MONOMER or MetaCyc_GHK6_5096_MONOMER or MetaCyc_GHK6_5097_MONOMER or MetaCyc_GHK6_5201_MONOMER or MetaCyc_GHK6_5235_MONOMER or MetaCyc_GHK6_5236_MONOMER or MetaCyc_GHK6_5283_MONOMER or MetaCyc_GHK6_5382_MONOMER or MetaCyc_GHK6_5495_MONOMER or MetaCyc_GHK6_5618_MONOMER or MetaCyc_GHK6_5752_MONOMER or MetaCyc_GHK6_5880_MONOMER or MetaCyc_GHK6_5897_MONOMER or MetaCyc_GHK6_5913_MONOMER or MetaCyc_GHK6_5924_MONOMER or MetaCyc_GHK6_5969_MONOMER or MetaCyc_GHK6_6065_MONOMER or MetaCyc_GHK6_6090_MONOMER or MetaCyc_GHK6_6153_MONOMER or MetaCyc_GHK6_7352_MONOMER or MetaCyc_GHK6_7477_MONOMER or MetaCyc_GHK6_7748_MONOMER or MetaCyc_GHK6_7759_MONOMER or MetaCyc_GHK6_7867_MONOMER or MetaCyc_GHK6_7882_MONOMER or MetaCyc_GHK6_7888_MONOMER or MetaCyc_GHK6_7912_MONOMER or MetaCyc_GHK6_7943_MONOMER or MetaCyc_GHK6_8119_MONOMER or MetaCyc_GHK6_8145_MONOMER or MetaCyc_GHK6_8434_MONOMER or MetaCyc_GHK6_8752_MONOMER or MetaCyc_GHK6_8767_MONOMER